One subsystem of AGORA2 Escherichia coli DEC15D, a genome-scale metabolic model of Escherichia coli DEC15D, version 2.01: 10 reactions and 6 genes.

reaction | equation | compartment | EC | gene rule | PMID
N-Acetyl-D-galactosaminyl-(N-acetylneuraminyl)-D-galactosyl-D-glucosylceramide Hydrolase | N-Acetyl-D-galactosaminyl-1,4-beta-N-acetylneuraminyl-2,3-alpha-D- galactosyl-1,4-beta-D-glucosylceramide + H2O <-> N-acetylneuraminate + GA2 | cytosol | - | WP_000871517.1 | -
(N-Acetylneuraminyl)-D-galactosyl-D-glucosylceramide hydrolase | beta-D-Galactosyl-1,4-beta-D-glucosylceramide + N-acetylneuraminate <-> alpha-N-acetylneuraminosyl-(2->3)-beta-D-galactosyl-(1->4)-beta-D-glucosylceramide(1-) + H2O | cytosol | - | WP_000871517.1 | -
beta-D-Galactosyl-1,4-beta-D-glucosylceramide galactohydrolase | beta-D-Galactosyl-1,4-beta-D-glucosylceramide + H2O <-> D-Galactose + D-glucosyl-N-acylsphingosine | cytosol | - | BE35_RS23010 | -
beta-D-Galactosyl-1,4-beta-D-glucosylceramide galactohydrolase | beta-D-Galactosyl-1,4-beta-D-glucosylceramide + H2O <-> beta D-Galactose + D-glucosyl-N-acylsphingosine | cytosol | - | BE35_RS23010 | -
Sialidase, Cytosol (Neu2) | N-acetylneuraminosyl-D-galactosyl-N-acetyl-D-galactosaminyl-(N-acetylneuraminosyl)-D-galactosyl-D-glucosylceramide dianion + H2O -> N-acetylneuraminate + ganglioside GM1 | cytosol | - | WP_000871517.1 | -
Serine C-Palmitoyltransferase | H+ + Palmitoyl-CoA (n-C16:0CoA) + L-serine -> (2S)-1-hydroxy-3-oxooctadecan-2-aminium + CO2 + CoA | cytosol | 2.3.1.50 | WP_000184826.1 | -
S-Adenosyl-L-Methionine:Methylethanolamine Phosphate N-Methyltransferase | N-methylethanolaminium phosphate(1-) + S-Adenosyl-L-methionine <-> Phosphodimethylethanolamine + S-Adenosyl-L-homocysteine + 2 H+ | cytosol | 2.1.1.103 | WP_000139068.1 | -
S-Adenosyl-L-Methionine:Phosphodimethylethanolamine N-Methyltransferase | Phosphodimethylethanolamine + S-Adenosyl-L-methionine <-> S-Adenosyl-L-homocysteine + choline phosphate(1-) | cytosol | 2.1.1.103 | WP_000139068.1 | -
Sphingomyelin Phosphodiesterase | H2O + sphingomyelin betaine -> choline phosphate(1-) + N-acylsphingosine + H+ | cytosol | 3.1.4.12 | BE35_RS01935 | -
Sphingomyelin Synthase (Homo Sapiens) | N-acylsphingosine + Phosphatidylcholine -> diglyceride + sphingomyelin betaine | cytosol | - | WP_000461659.1 | -

Genes: WP_000871517.1, BE35_RS23010, BE35_RS01935, WP_000184826.1, WP_000461659.1, WP_000139068.1

Subsystem: Sphingolipid metabolism